34062.31 (emmamglass/PATHGENN): Arginine and proline metabolism
Organism: Faucicola osloensis
21 reactions and 22 genes.
The model file names no subsystems; reactions are grouped by the subsystem or pathway that their identifiers have in BiGG, VMH, KEGG or MetaCyc, so a group may be only a fragment of its pathway.
The model names genes by KEGG entries, such as mos:AXE82_02065. These are probably homologs, not this organism's own genes.

1. 2-N-acetyl-L-ornithine:2-oxoglutarate 5-aminotransferase (rxn30089_c), EC 2.6.1.11
   N-Acetylornithine + 2-Oxoglutarate <=> 2-Acetamido-5-oxopentanoate + L-Glutamate  (cytosol)
   Genes: mos:AXE82_02065

2. Amino-Acid N-Acetyltransferase (rxn33610_c), EC 2.3.1.1
   Acetyl-CoA + L-Glutamate => N-Acetyl-L-glutamate + CoA + H+  (cytosol)
   Genes: mos:AXE82_06790 or aex:Astex_3822 or mos:AXE82_00540

3. ACETYLGLUTKIN-RXN (rxn30332_c), EC 2.7.2.8
   ATP + N-Acetyl-L-glutamate <=> n-acetylglutamyl-phosphate + ADP  (cytosol)
   Genes: mos:AXE82_09870

4. N-Acetyl-G-Glutamyl-Phosphate Reductase, Irreversible, Mitochondrial (rxn30339_c), EC 1.2.1.38
   NADPH + H+ + n-acetylglutamyl-phosphate <=> NADP + Phosphate + 2-Acetamido-5-oxopentanoate  (cytosol)
   Genes: mos:AXE82_02695

5. 2-N-acetyl-L-ornithine:L-glutamate N-acetyltransferase (rxn38121_c), EC 2.3.1.35
   L-Glutamate + N-Acetylornithine <=> Ornithine + N-Acetyl-L-glutamate  (cytosol)
   Genes: mos:AXE82_00540

6. Carbamoyl-phosphate:L-ornithine carbamoyltransferase (rxn28051_c), EC 2.1.3.3
   Ornithine + Carbamoylphosphate => Citrulline + Phosphate + H+  (cytosol)
   Genes: mos:AXE82_02935 or rgn:RGna_12855

7. N-acetyl-L-citrulline amidohydrolase (rxn28377_c), EC 3.5.1.16
   N-Acetyl-L-citrulline + H2O <=> Acetate + Citrulline  (cytosol)
   Genes: mos:AXE82_09150

8. 2-N-acetyl-L-ornithine amidohydrolase (rxn30596_c), EC 3.5.1.14, 3.5.1.16
   H2O + N-Acetylornithine <=> Acetate + Ornithine  (cytosol)
   Genes: mos:AXE82_09150

9. Ornithine Decarboxylase (rxn31977_c), EC 4.1.1.17
   Ornithine + H+ => Putrescine + CO2  (cytosol)
   Genes: mos:AXE82_08915 or nsh:GXM_10276

10. ATP-L-glutamate 5-phosphotransferase (rxn38123_c), EC 2.7.2.11
   ATP + L-Glutamate <=> L-Glutamyl 5-phosphate + ADP  (cytosol)
   Genes: mos:AXE82_02705

11. Glutamate-5-Semialdehyde Dehydrogenase, Glyoxysome (rxn34567_c), EC 1.2.1.41
   NADPH + H+ + L-Glutamyl 5-phosphate => L-Glutamate5-semialdehyde + NADP + Phosphate  (cytosol)
   Genes: mos:AXE82_03865

12. L-erythro-4-Hydroxyglutamate:2-oxoglutarate aminotransferase (rxn32253_c), EC 2.6.1.1, 2.6.1.23
   (2S,4R)-2-amino-4-hydroxypentanedioate + 2-Oxoglutarate <=> (2R)-2-hydroxy-4-oxopentanedioate + L-Glutamate  (cytosol)
   Genes: pmut:DPM13_18890

13. Urea-1-carboxylate amidohydrolase (rxn00002_c), EC 3.5.1.54
   Allophanate + H2O + 3 H+ => 2 CO2 + 2 NH3  (cytosol)
   Genes: rle:pRL100433 or acb:A1S_1269

14. 4-Guanidinobutanamide amidohydrolase (rxn38142_c), EC 3.5.1.4
   4-Guanidinobutanamide + H2O => 4-Guanidinobutanoate + NH3  (cytosol)
   Genes: lagg:B0E33_10030 or vei:Veis_0353

15. 1-pyrroline-5-carboxylate reductase (rxn38909_c), EC 1.5.1.2
   L-Proline + NADP <=> 1-Pyrroline-5-carboxylate + NADPH + 2 H+  (cytosol)
   Genes: srw:TUE45_01401 or mos:AXE82_05125

16. 1-pyrroline-5-carboxylate reductase (rxn38910_c), EC 1.5.1.2
   NAD + L-Proline <=> NADH + 2 H+ + 1-Pyrroline-5-carboxylate  (cytosol)
   Genes: srw:TUE45_01401 or mos:AXE82_05125

17. HPROa (rxn30397_c), EC 1.5.1.2
   trans-4-Hydroxy-L-proline + NAD <=> 3-Hydroxy-L-1-pyrroline-5-carboxylate + NADH + 2 H+  (cytosol)
   Genes: srw:TUE45_01401 or mos:AXE82_05125

18. L-hydroxyproline dehydrogenase (NADP) (rxn30398_c), EC 1.5.1.2
   NADP + trans-4-Hydroxy-L-proline <=> NADPH + 2 H+ + 3-Hydroxy-L-1-pyrroline-5-carboxylate  (cytosol)
   Genes: srw:TUE45_01401 or mos:AXE82_05125

19. N4-Acetylaminobutanal:NAD+ oxidoreductase (rxn33696_c), EC 1.2.1.3
   N4-Acetylaminobutanal + H2O + NAD <=> 4-Acetamidobutanoate + NADH + 2 H+  (cytosol)
   Genes: bxe:Bxe_A0172 or sld:T261_0279

20. 4-Aminobutyraldehyde:NAD+ oxidoreductase (rxn33132_c), EC 1.2.1.3
   4-Aminobutanal + H2O + NADP <=> GABA + NADPH + 2 H+  (cytosol)
   Genes: bxe:Bxe_A0172 or sld:T261_0279

21. 1-pyrroline dehydrogenase (rxn30209_c), EC 1.2.1.-, 1.2.1.19, 1.2.1.3
   H2O + NAD + 4-Aminobutanal <=> NADH + 2 H+ + GABA  (cytosol)
   Genes: bxe:Bxe_A0172 or sld:T261_0279